Pathway: Biosynthesis of unsaturated fatty acids - Burkholderia oklahomensis C6786
KEGG pathway boc01040
Organism: Burkholderia oklahomensis C6786 (Prokaryotes > Bacteria > Betaproteobacteria > Burkholderia)
Genes are placed on KEGG's reference pathway by orthology. The organism may not use every step.
Class: Metabolism > Lipid metabolism

[Reactions]
Palmitoyl-CoA => Hexadecanoic acid. Palmitoyl-CoA + H2O <=> CoA + Hexadecanoic acid (R01274, EC 3.1.2.2, 3.1.2.-). Catalysed by acyl-CoA thioesterase I: BG90_3102; acyl-CoA thioesterase: BG90_939.
Stearoyl-CoA => Oleoyl-CoA. Stearoyl-CoA + 2 Ferrocytochrome b5 + Oxygen + 2 H+ <=> Oleoyl-CoA + 2 Ferricytochrome b5 + 2 H2O (R02222, EC 1.14.19.1). Catalysed by stearoyl-CoA desaturase (Delta-9 desaturase): BG90_4315, BG90_4318, BG90_4960, BG90_722.
Palmitoyl-CoA => Palmitoleoyl-CoA. Palmitoyl-CoA + 2 Ferrocytochrome b5 + Oxygen + 2 H+ <=> Palmitoleoyl-CoA + 2 Ferricytochrome b5 + 2 H2O (R12173, EC 1.14.19.1). Catalysed by stearoyl-CoA desaturase (Delta-9 desaturase): BG90_4315, BG90_4318, BG90_4960, BG90_722.
